Transport, periplasmatic in Salmonella enterica subsp enterica serovar Montevideo str CT 02035318 (part 4 of 6)
Subsystem of AGORA2 Salmonella enterica subsp enterica serovar Montevideo str CT 02035318, a genome-scale metabolic model of Salmonella enterica subsp enterica serovar Montevideo str CT 02035318, version 2.01. It holds 1073 reactions.

reaction | equation | compartment | EC | gene rule | PMID
Glycyl-L-asparagine transport via ABC system, periplasmatic | ATP [cytosol] + Glycyl-L-asparagine [periplasm] + H2O [cytosol] => ADP [cytosol] + Glycyl-L-asparagine [cytosol] + H+ [cytosol] + phosphate [cytosol] | several | - | - | -
Glycyl-L-aspartate diffusion extracellular to periplasm | Glycyl-L-aspartate [extracellular space] <=> Glycyl-L-aspartate [periplasm] | several | - | - | -
Glycyl-L-aspartate transport via ABC system, periplasmatic | ATP [cytosol] + Glycyl-L-aspartate [periplasm] + H2O [cytosol] => ADP [cytosol] + Glycyl-L-aspartate [cytosol] + H+ [cytosol] + phosphate [cytosol] | several | - | - | -
glycine betaine diffusion extracellular to periplasm | glycine betaine [extracellular space] <=> glycine betaine [periplasm] | several | - | - | -
Glycine betaine transport via ABC system, periplasmatic | ATP [cytosol] + glycine betaine [periplasm] + H2O [cytosol] => ADP [cytosol] + glycine betaine [cytosol] + H+ [cytosol] + phosphate [cytosol] | several | - | - | -
Glycerol 3-phosphate diffusion extracellular to periplasm | Glycerol 3-phosphate [extracellular space] <=> Glycerol 3-phosphate [periplasm] | several | - | - | -
sn-Glycerol 3-phosphate transport via ABC system, periplasmatic | ATP [cytosol] + Glycerol 3-phosphate [periplasm] + H2O [cytosol] => ADP [cytosol] + Glycerol 3-phosphate [cytosol] + H+ [cytosol] + phosphate [cytosol] | several | 3.6.3.20 | - | -
glycerol-3-phosphate transport in via proton symport irreversible, periplasmatic | Glycerol 3-phosphate [periplasm] + H+ [periplasm] => Glycerol 3-phosphate [cytosol] + H+ [cytosol] | several | - | - | -
Gly-Cys diffusion extracellular to periplasm | Gly-Cys [extracellular space] <=> Gly-Cys [periplasm] | several | - | - | -
Gly-Cys ABC transporter, periplasmatic | ATP [cytosol] + Gly-Cys [periplasm] + H2O [cytosol] => ADP [cytosol] + Gly-Cys [cytosol] + H+ [cytosol] + phosphate [cytosol] | several | - | - | -
Glycerol diffusion extracellular to periplasm | Glycerol [extracellular space] <=> Glycerol [periplasm] | several | - | - | -
Glycerol Transport via Channel, periplasmatic | Glycerol [cytosol] <=> Glycerol [periplasm] | several | - | - | -
Glycyl-L-glutamine diffusion extracellular to periplasm | Glycyl-L-glutamine [extracellular space] <=> Glycyl-L-glutamine [periplasm] | several | - | - | -
Glycyl-L-glutamine transport via ABC system, periplasmatic | ATP [cytosol] + Glycyl-L-glutamine [periplasm] + H2O [cytosol] => ADP [cytosol] + Glycyl-L-glutamine [cytosol] + H+ [cytosol] + phosphate [cytosol] | several | - | - | -
Glycyl-L-glutamate diffusion extracellular to periplasm | Glycyl-L-glutamate [extracellular space] <=> Glycyl-L-glutamate [periplasm] | several | - | - | -
Glycyl-L-glutamate transport via ABC system, periplasmatic | ATP [cytosol] + Glycyl-L-glutamate [periplasm] + H2O [cytosol] => ADP [cytosol] + Glycyl-L-glutamate [cytosol] + H+ [cytosol] + phosphate [cytosol] | several | - | - | -
Glycylleucine diffusion extracellular to periplasm | Glycylleucine [extracellular space] <=> Glycylleucine [periplasm] | several | - | - | -
Transport of Glycylleucine by the Apical Pept1 Amino Acid Transporters, periplasmatic | Glycylleucine [periplasm] + H+ [periplasm] => Glycylleucine [cytosol] + H+ [cytosol] | several | - | - | -
Glycyl-L-methionine diffusion extracellular to periplasm | Glycyl-L-methionine [extracellular space] <=> Glycyl-L-methionine [periplasm] | several | - | - | -
Glycyl-L-methionine transport via ABC system, periplasmatic | ATP [cytosol] + Glycyl-L-methionine [periplasm] + H2O [cytosol] => ADP [cytosol] + Glycyl-L-methionine [cytosol] + H+ [cytosol] + phosphate [cytosol] | several | - | - | -
Glycylphenylalanine diffusion extracellular to periplasm | Glycylphenylalanine [extracellular space] <=> Glycylphenylalanine [periplasm] | several | - | - | -
Glycyl-L-phenylalanine transport via ABC system, periplasmatic | ATP [cytosol] + Glycylphenylalanine [periplasm] + H2O [cytosol] => ADP [cytosol] + Glycylphenylalanine [cytosol] + H+ [cytosol] + phosphate [cytosol] | several | - | - | -
Glycylproline diffusion extracellular to periplasm | Glycylproline [extracellular space] <=> Glycylproline [periplasm] | several | - | - | -
Glycyl-L-proline transport via ABC system, periplasmatic | ATP [cytosol] + Glycylproline [periplasm] + H2O [cytosol] => ADP [cytosol] + Glycylproline [cytosol] + H+ [cytosol] + phosphate [cytosol] | several | - | - | -
Glycyl-L-tyrosine diffusion extracellular to periplasm | Glycyl-L-tyrosine [extracellular space] <=> Glycyl-L-tyrosine [periplasm] | several | - | - | -
Glycyl-L-tyrosine transport via ABC system, periplasmatic | ATP [cytosol] + Glycyl-L-tyrosine [periplasm] + H2O [cytosol] => ADP [cytosol] + Glycyl-L-tyrosine [cytosol] + H+ [cytosol] + phosphate [cytosol] | several | - | - | -
Glycine diffusion extracellular to periplasm | Glycine [extracellular space] <=> Glycine [periplasm] | several | - | - | -
Glycine Reversible Transport via Proton Symport, periplasmatic | Glycine [periplasm] + H+ [periplasm] <=> Glycine [cytosol] + H+ [cytosol] | several | - | - | -
Gemfibrozil 1-O-Beta-Glucuronide diffusion extracellular to periplasm | Gemfibrozil 1-O-Beta-Glucuronide [extracellular space] <=> Gemfibrozil 1-O-Beta-Glucuronide [periplasm] | several | - | - | -
Glucuronate transport in via proton symport Gemfibrozil 1-O-Beta-Glucuronide, periplasmatic | Gemfibrozil 1-O-Beta-Glucuronide [periplasm] + H+ [periplasm] => Gemfibrozil 1-O-Beta-Glucuronide [cytosol] + H+ [cytosol] | several | - | - | -
M3 Glucuronide diffusion extracellular to periplasm | M3 Glucuronide [extracellular space] <=> M3 Glucuronide [periplasm] | several | - | - | -
Glucuronate transport in via proton symport M3 Glucuronide, periplasmatic | M3 Glucuronide [periplasm] + H+ [periplasm] => M3 Glucuronide [cytosol] + H+ [cytosol] | several | - | - | -
beta-glucuronidase reaction product export Gemfibrozil M3 (Benzoic Acid Metabolite), periplasmatic | Gemfibrozil M3 (Benzoic Acid Metabolite) [cytosol] => Gemfibrozil M3 (Benzoic Acid Metabolite) [periplasm] | several | - | - | -
Gemfibrozil M3 (Benzoic Acid Metabolite) diffusion extracellular to periplasm | Gemfibrozil M3 (Benzoic Acid Metabolite) [extracellular space] <=> Gemfibrozil M3 (Benzoic Acid Metabolite) [periplasm] | several | - | - | -
M2 Glucuronide diffusion extracellular to periplasm | M2 Glucuronide [extracellular space] <=> M2 Glucuronide [periplasm] | several | - | - | -
Glucuronate transport in via proton symport M2 Glucuronide, periplasmatic | M2 Glucuronide [periplasm] + H+ [periplasm] => M2 Glucuronide [cytosol] + H+ [cytosol] | several | - | - | -
beta-glucuronidase reaction product export Gemfibrozil M2 (Benzyl Alcohol Metabolite), periplasmatic | Gemfibrozil M2 (Benzyl Alcohol Metabolite) [cytosol] => Gemfibrozil M2 (Benzyl Alcohol Metabolite) [periplasm] | several | - | - | -
Gemfibrozil M2 (Benzyl Alcohol Metabolite) diffusion extracellular to periplasm | Gemfibrozil M2 (Benzyl Alcohol Metabolite) [extracellular space] <=> Gemfibrozil M2 (Benzyl Alcohol Metabolite) [periplasm] | several | - | - | -
M1 Glucuronide diffusion extracellular to periplasm | M1 Glucuronide [extracellular space] <=> M1 Glucuronide [periplasm] | several | - | - | -
Glucuronate transport in via proton symport M1 Glucuronide, periplasmatic | M1 Glucuronide [periplasm] + H+ [periplasm] => M1 Glucuronide [cytosol] + H+ [cytosol] | several | - | - | -
beta-glucuronidase reaction product export Gemfibrozil M1 (4-Ring Hydroxylated Metabolite), periplasmatic | Gemfibrozil M1 (4-Ring Hydroxylated Metabolite) [cytosol] => Gemfibrozil M1 (4-Ring Hydroxylated Metabolite) [periplasm] | several | - | - | -
Gemfibrozil M1 (4-Ring Hydroxylated Metabolite) diffusion extracellular to periplasm | Gemfibrozil M1 (4-Ring Hydroxylated Metabolite) [extracellular space] <=> Gemfibrozil M1 (4-Ring Hydroxylated Metabolite) [periplasm] | several | - | - | -
beta-glucuronidase reaction product export Gemfibrozil, periplasmatic | Gemfibrozil [cytosol] => Gemfibrozil [periplasm] | several | - | - | -
Gemfibrozil diffusion extracellular to periplasm | Gemfibrozil [extracellular space] <=> Gemfibrozil [periplasm] | several | - | - | -
Guanosine diffusion extracellular to periplasm | Guanosine [extracellular space] <=> Guanosine [periplasm] | several | - | - | -
Guanosine Transport in via Proton Symport Reversible, periplasmatic | Guanosine [periplasm] + H+ [periplasm] <=> Guanosine [cytosol] + H+ [cytosol] | several | - | - | -
glucuronide-thiomethyl-acetaminophen conjugate diffusion extracellular to periplasm | glucuronide-thiomethyl-acetaminophen conjugate [extracellular space] <=> glucuronide-thiomethyl-acetaminophen conjugate [periplasm] | several | - | - | -
Glucuronate transport in via proton symport glucuronide-thiomethyl-acetaminophen conjugate, periplasmatic | glucuronide-thiomethyl-acetaminophen conjugate [periplasm] + H+ [periplasm] => glucuronide-thiomethyl-acetaminophen conjugate [cytosol] + H+ [cytosol] | several | - | - | -
Water diffusion extracellular to periplasm | H2O [extracellular space] <=> H2O [periplasm] | several | - | - | -
H2O Transport via Diffusion, periplasmatic | H2O [periplasm] <=> H2O [cytosol] | several | - | - | -
Hydrogen sulfide diffusion extracellular to periplasm | Hydrogen sulfide [extracellular space] <=> Hydrogen sulfide [periplasm] | several | - | - | -
h2s transport (diffusion), periplasmatic | Hydrogen sulfide [periplasm] <=> Hydrogen sulfide [cytosol] | several | - | - | -
Hexadecanoate (n-C16:0) diffusion extracellular to periplasm | Hexadecanoate (n-C16:0) [extracellular space] <=> Hexadecanoate (n-C16:0) [periplasm] | several | - | - | -
Hexadecanoate transport via proton symport, periplasmatic | H+ [periplasm] + Hexadecanoate (n-C16:0) [periplasm] => H+ [cytosol] + Hexadecanoate (n-C16:0) [cytosol] | several | - | - | -
Mercury (Hg+2) ABC transporter, periplasmatic | ATP [cytosol] + H2O [cytosol] + Hg2+ [cytosol] => ADP [cytosol] + H+ [cytosol] + Hg2+ [periplasm] + phosphate [cytosol] | several | - | - | -
Hg2+ diffusion extracellular to periplasm | Hg2+ [extracellular space] <=> Hg2+ [periplasm] | several | - | - | -
L-histidine diffusion extracellular to periplasm | L-histidine [extracellular space] <=> L-histidine [periplasm] | several | - | - | -
Transport of L-Histidine by Y+ Transporter, periplasmatic | L-histidine [cytosol] <=> L-histidine [periplasm] | several | - | - | -
L-histidine transport via ABC system, periplasmatic | ATP [cytosol] + H2O [cytosol] + L-histidine [periplasm] => ADP [cytosol] + H+ [cytosol] + L-histidine [cytosol] + phosphate [cytosol] | several | 3.6.3.21 | - | -
L histidine transport in via proton symport, periplasmatic | H+ [periplasm] + L-histidine [periplasm] => H+ [cytosol] + L-histidine [cytosol] | several | - | - | -
Hesperetin 3,7-Diglucuronide diffusion extracellular to periplasm | Hesperetin 3,7-Diglucuronide [extracellular space] <=> Hesperetin 3,7-Diglucuronide [periplasm] | several | - | - | -
Glucuronate transport in via proton symport Hesperetin 3 7-Diglucuronide, periplasmatic | H+ [periplasm] + Hesperetin 3,7-Diglucuronide [periplasm] => H+ [cytosol] + Hesperetin 3,7-Diglucuronide [cytosol] | several | - | - | -
Hesperetin 3-O-Glucuronide 7-Sulfate diffusion extracellular to periplasm | Hesperetin 3-O-Glucuronide 7-Sulfate [extracellular space] <=> Hesperetin 3-O-Glucuronide 7-Sulfate [periplasm] | several | - | - | -
Glucuronate transport in via proton symport Hesperetin 3-O-Glucuronide 7-Sulfate, periplasmatic | H+ [periplasm] + Hesperetin 3-O-Glucuronide 7-Sulfate [periplasm] => H+ [cytosol] + Hesperetin 3-O-Glucuronide 7-Sulfate [cytosol] | several | - | - | -
Hesperetin 3-O-Glucuronide (Aglycone Of Hesperidin) diffusion extracellular to periplasm | Hesperetin 3-O-Glucuronide (Aglycone Of Hesperidin) [extracellular space] <=> Hesperetin 3-O-Glucuronide (Aglycone Of Hesperidin) [periplasm] | several | - | - | -
Glucuronate transport in via proton symport Hesperetin 3-O-Glucuronide (Aglycone Of Hesperidin), periplasmatic | H+ [periplasm] + Hesperetin 3-O-Glucuronide (Aglycone Of Hesperidin) [periplasm] => H+ [cytosol] + Hesperetin 3-O-Glucuronide (Aglycone Of Hesperidin) [cytosol] | several | - | - | -
beta-glucuronidase reaction product export Hesperetin 3-O-Glucuronide (Aglycone Of Hesperidin), periplasmatic | Hesperetin 3-O-Glucuronide (Aglycone Of Hesperidin) [cytosol] => Hesperetin 3-O-Glucuronide (Aglycone Of Hesperidin) [periplasm] | several | - | - | -
beta-glucuronidase reaction product export Hesperetin 3-O-Sulfate, periplasmatic | Hesperetin 3-O-Sulfate [cytosol] => Hesperetin 3-O-Sulfate [periplasm] | several | - | - | -
Hesperetin 3-O-Sulfate diffusion extracellular to periplasm | Hesperetin 3-O-Sulfate [extracellular space] <=> Hesperetin 3-O-Sulfate [periplasm] | several | - | - | -
Hesperetin 7-O-Glucuronide 3-Sulfate diffusion extracellular to periplasm | Hesperetin 7-O-Glucuronide 3-Sulfate [extracellular space] <=> Hesperetin 7-O-Glucuronide 3-Sulfate [periplasm] | several | - | - | -
Glucuronate transport in via proton symport Hesperetin 7-O-Glucuronide 3-Sulfate, periplasmatic | H+ [periplasm] + Hesperetin 7-O-Glucuronide 3-Sulfate [periplasm] => H+ [cytosol] + Hesperetin 7-O-Glucuronide 3-Sulfate [cytosol] | several | - | - | -
Hesperetin 7-O-Glucuronide (Aglycone Of Hesperidin) diffusion extracellular to periplasm | Hesperetin 7-O-Glucuronide (Aglycone Of Hesperidin) [extracellular space] <=> Hesperetin 7-O-Glucuronide (Aglycone Of Hesperidin) [periplasm] | several | - | - | -
Glucuronate transport in via proton symport Hesperetin 7-O-Glucuronide (Aglycone Of Hesperidin), periplasmatic | H+ [periplasm] + Hesperetin 7-O-Glucuronide (Aglycone Of Hesperidin) [periplasm] => H+ [cytosol] + Hesperetin 7-O-Glucuronide (Aglycone Of Hesperidin) [cytosol] | several | - | - | -
beta-glucuronidase reaction product export Hesperetin 7-O-Glucuronide (Aglycone Of Hesperidin), periplasmatic | Hesperetin 7-O-Glucuronide (Aglycone Of Hesperidin) [cytosol] => Hesperetin 7-O-Glucuronide (Aglycone Of Hesperidin) [periplasm] | several | - | - | -
beta-glucuronidase reaction product export Hesperetin 7-O-Sulfate, periplasmatic | Hesperetin 7-O-Sulfate [cytosol] => Hesperetin 7-O-Sulfate [periplasm] | several | - | - | -
Hesperetin 7-O-Sulfate diffusion extracellular to periplasm | Hesperetin 7-O-Sulfate [extracellular space] <=> Hesperetin 7-O-Sulfate [periplasm] | several | - | - | -
beta-glucuronidase reaction product export Hesperetin, periplasmatic | Hesperetin [cytosol] => Hesperetin [periplasm] | several | - | - | -
Hesperetin diffusion extracellular to periplasm | Hesperetin [extracellular space] <=> Hesperetin [periplasm] | several | - | - | -
Hypoxanthine diffusion extracellular to periplasm | Hypoxanthine [extracellular space] <=> Hypoxanthine [periplasm] | several | - | - | -
Hypoxanthine transport irreversible, periplasmatic | Hypoxanthine [periplasm] => Hypoxanthine [cytosol] | several | - | - | -
proton diffusion extracellular to periplasm | H+ [extracellular space] <=> H+ [periplasm] | several | - | - | -
ibuprofen acyl glucuronide diffusion extracellular to periplasm | ibuprofen acyl glucuronide [extracellular space] <=> ibuprofen acyl glucuronide [periplasm] | several | - | - | -
Glucuronate transport in via proton symport ibuprofen acyl glucuronide, periplasmatic | H+ [periplasm] + ibuprofen acyl glucuronide [periplasm] => H+ [cytosol] + ibuprofen acyl glucuronide [cytosol] | several | - | - | -
beta-glucuronidase reaction product export ibuprofen-S, periplasmatic | ibuprofen-S [cytosol] => ibuprofen-S [periplasm] | several | - | - | -
ibuprofen-S diffusion extracellular to periplasm | ibuprofen-S [extracellular space] <=> ibuprofen-S [periplasm] | several | - | - | -
L-Idonate diffusion extracellular to periplasm | L-Idonate [extracellular space] <=> L-Idonate [periplasm] | several | - | - | -
L-idonate transport via proton symport, reversible, periplasmatic | H+ [periplasm] + L-Idonate [periplasm] <=> H+ [cytosol] + L-Idonate [cytosol] | several | 3.6.3 | - | -
L-isoleucine diffusion extracellular to periplasm | L-isoleucine [extracellular space] <=> L-isoleucine [periplasm] | several | - | - | -
L-isoleucine transport via ABC system, periplasmatic | ATP [cytosol] + H2O [cytosol] + L-isoleucine [periplasm] => ADP [cytosol] + H+ [cytosol] + L-isoleucine [cytosol] + phosphate [cytosol] | several | - | - | -
L-isoleucine reversible transport via proton symport, periplasmatic | H+ [periplasm] + L-isoleucine [periplasm] <=> H+ [cytosol] + L-isoleucine [cytosol] | several | - | - | -
Indomethacin Glucuronide diffusion extracellular to periplasm | Indomethacin Glucuronide [extracellular space] <=> Indomethacin Glucuronide [periplasm] | several | - | - | -
Glucuronate transport in via proton symport Indomethacin Glucuronide, periplasmatic | H+ [periplasm] + Indomethacin Glucuronide [periplasm] => H+ [cytosol] + Indomethacin Glucuronide [cytosol] | several | - | - | -
beta-glucuronidase reaction product export Indomethacin, periplasmatic | Indomethacin [cytosol] => Indomethacin [periplasm] | several | - | - | -
Indomethacin diffusion extracellular to periplasm | Indomethacin [extracellular space] <=> Indomethacin [periplasm] | several | - | - | -
myo-inositol diffusion extracellular to periplasm | myo-inositol [extracellular space] <=> myo-inositol [periplasm] | several | - | - | -
Transport of Inositol via Proton Symport, periplasmatic | H+ [periplasm] + myo-inositol [periplasm] <=> H+ [cytosol] + myo-inositol [cytosol] | several | - | - | -
Inosine diffusion extracellular to periplasm | Inosine [extracellular space] <=> Inosine [periplasm] | several | - | - | -
Inosine Transport in via Proton Symport, Reversible, periplasmatic | H+ [periplasm] + Inosine [periplasm] <=> H+ [cytosol] + Inosine [cytosol] | several | - | - | -
Indanyl Glucuronide M1 diffusion extracellular to periplasm | Indanyl Glucuronide M1 [extracellular space] <=> Indanyl Glucuronide M1 [periplasm] | several | - | - | -
Glucuronate transport in via proton symport Indanyl Glucuronide M1, periplasmatic | H+ [periplasm] + Indanyl Glucuronide M1 [periplasm] => H+ [cytosol] + Indanyl Glucuronide M1 [cytosol] | several | - | - | -
beta-glucuronidase reaction product export Indinavir, periplasmatic | Indinavir [cytosol] => Indinavir [periplasm] | several | - | - | -
Indinavir diffusion extracellular to periplasm | Indinavir [extracellular space] <=> Indinavir [periplasm] | several | - | - | -
Isoniazid diffusion extracellular to periplasm | Isoniazid [extracellular space] <=> Isoniazid [periplasm] | several | - | - | -
Isoniazid permease, periplasmatic | Isoniazid [periplasm] <=> Isoniazid [cytosol] | several | - | - | -
Isosorbide 5-Mononitrate 2-Beta-D-Glucuronide diffusion extracellular to periplasm | Isosorbide 5-Mononitrate 2-Beta-D-Glucuronide [extracellular space] <=> Isosorbide 5-Mononitrate 2-Beta-D-Glucuronide [periplasm] | several | - | - | -
Glucuronate transport in via proton symport Isosorbide 5-Mononitrate 2-Beta-D-Glucuronide, periplasmatic | H+ [periplasm] + Isosorbide 5-Mononitrate 2-Beta-D-Glucuronide [periplasm] => H+ [cytosol] + Isosorbide 5-Mononitrate 2-Beta-D-Glucuronide [cytosol] | several | - | - | -
beta-glucuronidase reaction product export Isosorbide 5-Mononitrate, periplasmatic | Isosorbide 5-Mononitrate [cytosol] => Isosorbide 5-Mononitrate [periplasm] | several | - | - | -
Isosorbide 5-Mononitrate  diffusion extracellular to periplasm | Isosorbide 5-Mononitrate [extracellular space] <=> Isosorbide 5-Mononitrate [periplasm] | several | - | - | -
Ketoprofen Glucuronide diffusion extracellular to periplasm | Ketoprofen Glucuronide [extracellular space] <=> Ketoprofen Glucuronide [periplasm] | several | - | - | -
Glucuronate transport in via proton symport Ketoprofen Glucuronide, periplasmatic | H+ [periplasm] + Ketoprofen Glucuronide [periplasm] => H+ [cytosol] + Ketoprofen Glucuronide [cytosol] | several | - | - | -
beta-glucuronidase reaction product export Ketoprofen (2-(3-Benzoylphenyl)Propionic Acid), periplasmatic | Ketoprofen (2-(3-Benzoylphenyl)Propionic Acid) [cytosol] => Ketoprofen (2-(3-Benzoylphenyl)Propionic Acid) [periplasm] | several | - | - | -
Ketoprofen (2-(3-Benzoylphenyl)Propionic Acid) diffusion extracellular to periplasm | Ketoprofen (2-(3-Benzoylphenyl)Propionic Acid) [extracellular space] <=> Ketoprofen (2-(3-Benzoylphenyl)Propionic Acid) [periplasm] | several | - | - | -
potassium diffusion extracellular to periplasm | potassium [extracellular space] <=> potassium [periplasm] | several | - | - | -
potassium transport via uniport reversible (facilitated diffusion), periplasmatic | potassium [periplasm] <=> potassium [cytosol] | several | - | - | -
potassium proton antiporter irreversible, periplasmatic | H+ [periplasm] + potassium [cytosol] => H+ [cytosol] + potassium [periplasm] | several | - | - | -
D-lactate diffusion extracellular to periplasm | D-lactate [extracellular space] <=> D-lactate [periplasm] | several | - | - | -
D-Lactate Transport via Proton Symport, periplasmatic | H+ [periplasm] + D-lactate [periplasm] <=> H+ [cytosol] + D-lactate [cytosol] | several | - | - | -
L-lactate diffusion extracellular to periplasm | L-lactate [extracellular space] <=> L-lactate [periplasm] | several | - | - | -
L-Lactate Reversible Transport via Proton Symport, periplasmatic | H+ [periplasm] + L-lactate [periplasm] <=> H+ [cytosol] + L-lactate [cytosol] | several | - | - | -
L-leucine diffusion extracellular to periplasm | L-leucine [extracellular space] <=> L-leucine [periplasm] | several | - | - | -
L-leucine transport via ABC system, periplasmatic | ATP [cytosol] + H2O [cytosol] + L-leucine [periplasm] => ADP [cytosol] + H+ [cytosol] + L-leucine [cytosol] + phosphate [cytosol] | several | - | - | -
L-leucine reversible transport via proton symport, periplasmatic | H+ [periplasm] + L-leucine [periplasm] <=> H+ [cytosol] + L-leucine [cytosol] | several | - | - | -
beta-glucuronidase reaction product export Losartan-E3174/ losartan-M6, periplasmatic | Losartan-E3174/ losartan-M6 [cytosol] => Losartan-E3174/ losartan-M6 [periplasm] | several | - | - | -
Losartan-E3174/ losartan-M6 diffusion extracellular to periplasm | Losartan-E3174/ losartan-M6 [extracellular space] <=> Losartan-E3174/ losartan-M6 [periplasm] | several | - | - | -
Losartan-N1-glucuronide diffusion extracellular to periplasm | Losartan-N1-glucuronide [extracellular space] <=> Losartan-N1-glucuronide [periplasm] | several | - | - | -
Glucuronate transport in via proton symport Losartan-N1-glucuronide, periplasmatic | H+ [periplasm] + Losartan-N1-glucuronide [periplasm] => H+ [cytosol] + Losartan-N1-glucuronide [cytosol] | several | - | - | -
Losartan-M4 (glucuronide derivative) diffusion extracellular to periplasm | Losartan-M4 (glucuronide derivative) [extracellular space] <=> Losartan-M4 (glucuronide derivative) [periplasm] | several | - | - | -
Glucuronate transport in via proton symport Losartan-M4 (glucuronide derivative), periplasmatic | H+ [periplasm] + Losartan-M4 (glucuronide derivative) [periplasm] => H+ [cytosol] + Losartan-M4 (glucuronide derivative) [cytosol] | several | - | - | -
Losartan-N2-glucuronide / Losartan-M7 diffusion extracellular to periplasm | Losartan-N2-glucuronide / Losartan-M7 [extracellular space] <=> Losartan-N2-glucuronide / Losartan-M7 [periplasm] | several | - | - | -
Glucuronate transport in via proton symport Losartan-N2-glucuronide / Losartan-M7, periplasmatic | H+ [periplasm] + Losartan-N2-glucuronide / Losartan-M7 [periplasm] => H+ [cytosol] + Losartan-N2-glucuronide / Losartan-M7 [cytosol] | several | - | - | -
beta-glucuronidase reaction product export Losartan, periplasmatic | Losartan [cytosol] => Losartan [periplasm] | several | - | - | -
Losartan diffusion extracellular to periplasm | Losartan [extracellular space] <=> Losartan [periplasm] | several | - | - | -
L-lysine diffusion extracellular to periplasm | L-lysine [extracellular space] <=> L-lysine [periplasm] | several | - | - | -
Maltohexaose diffusion extracellular to periplasm | Maltohexaose [extracellular space] <=> Maltohexaose [periplasm] | several | - | - | -
maltohexaose transport via ABC system, periplasmatic | ATP [cytosol] + H2O [cytosol] + Maltohexaose [periplasm] => ADP [cytosol] + H+ [cytosol] + Maltohexaose [cytosol] + phosphate [cytosol] | several | - | - | -
maltotriose diffusion extracellular to periplasm | maltotriose [extracellular space] <=> maltotriose [periplasm] | several | - | - | -
Maltotriose transport via ABC system, periplasmatic | ATP [cytosol] + H2O [cytosol] + maltotriose [periplasm] => ADP [cytosol] + H+ [cytosol] + maltotriose [cytosol] + phosphate [cytosol] | several | 3.6.3 | - | -
Maltose diffusion extracellular to periplasm | Maltose [extracellular space] <=> Maltose [periplasm] | several | - | - | -
maltose transport via ABC system, periplasmatic | ATP [cytosol] + H2O [cytosol] + Maltose [periplasm] => ADP [cytosol] + H+ [cytosol] + Maltose [cytosol] + phosphate [cytosol] | several | 3.6.3.19 | - | -
maltose transport via PEP:Pyr PTS, periplasmatic | Maltose [periplasm] + Phosphoenolpyruvate [cytosol] => Maltose 6-phosphate [cytosol] + Pyruvate [cytosol] | several | - | - | -
(S)-malate(2-) diffusion extracellular to periplasm | L-malate [extracellular space] <=> L-malate [periplasm] | several | - | - | -
na1[c]/malate symporter, periplasmatic | L-malate [periplasm] + Sodium [periplasm] <=> L-malate [cytosol] + Sodium [cytosol] | several | - | - | -
L-malate reversible transport via proton symport, periplasmatic | H+ [periplasm] + L-malate [periplasm] <=> H+ [cytosol] + L-malate [cytosol] | several | - | - | -
Malate transport via proton symport (2 H), periplasmatic | 2 H+ [periplasm] + L-malate [periplasm] => 2 H+ [cytosol] + L-malate [cytosol] | several | - | - | -
D-Mannose 6-phosphate diffusion extracellular to periplasm | D-Mannose 6-phosphate [extracellular space] <=> D-Mannose 6-phosphate [periplasm] | several | - | - | -
Mannose-6-phosphate transport via phosphate antiport, periplasmatic | D-Mannose 6-phosphate [periplasm] + 2 phosphate [cytosol] => D-Mannose 6-phosphate [cytosol] + 2 phosphate [periplasm] | several | - | - | -
mannotriose (beta-1,4) diffusion extracellular to periplasm | mannotriose (beta-1,4) [extracellular space] <=> mannotriose (beta-1,4) [periplasm] | several | - | - | -
mannotriose transport via ABC transporter, periplasmatic | ATP [cytosol] + H2O [cytosol] + mannotriose (beta-1,4) [periplasm] => ADP [cytosol] + H+ [cytosol] + mannotriose (beta-1,4) [cytosol] + phosphate [cytosol] | several | - | - | -
D-Mannose diffusion extracellular to periplasm | D-Mannose [extracellular space] <=> D-Mannose [periplasm] | several | - | - | -
mannose transport via ABC transporter, periplasmatic | ATP [cytosol] + H2O [cytosol] + D-Mannose [periplasm] => ADP [cytosol] + H+ [cytosol] + D-Mannose [cytosol] + phosphate [cytosol] | several | - | - | -
D-mannose transport via PEP:Pyr PTS, periplasmatic | D-Mannose [periplasm] + Phosphoenolpyruvate [cytosol] => D-Mannose 6-phosphate [cytosol] + Pyruvate [cytosol] | several | - | - | -
Midazolam-Glucuronide diffusion extracellular to periplasm | Midazolam-Glucuronide [extracellular space] <=> Midazolam-Glucuronide [periplasm] | several | - | - | -
Glucuronate transport in via proton symport Midazolam-glucuronide, periplasmatic | H+ [periplasm] + Midazolam-Glucuronide [periplasm] => H+ [cytosol] + Midazolam-Glucuronide [cytosol] | several | - | - | -
Midazolam Glucuronide diffusion extracellular to periplasm | Midazolam Glucuronide [extracellular space] <=> Midazolam Glucuronide [periplasm] | several | - | - | -
Glucuronate transport in via proton symport Midazolam Glucuronide, periplasmatic | H+ [periplasm] + Midazolam Glucuronide [periplasm] => H+ [cytosol] + Midazolam Glucuronide [cytosol] | several | - | - | -
beta-glucuronidase reaction product export Midazolam, periplasmatic | Midazolam [cytosol] => Midazolam [periplasm] | several | - | - | -
Midazolam diffusion extracellular to periplasm | Midazolam [extracellular space] <=> Midazolam [periplasm] | several | - | - | -
Melibiose diffusion extracellular to periplasm | Melibiose [extracellular space] <=> Melibiose [periplasm] | several | - | - | -
melibiose transport via ABC system (import), periplasmatic | ATP [cytosol] + H2O [cytosol] + Melibiose [periplasm] => ADP [cytosol] + H+ [cytosol] + Melibiose [cytosol] + phosphate [cytosol] | several | - | - | -
Melibiose transport in via symport, reversible, periplasmatic | H+ [periplasm] + Melibiose [periplasm] <=> H+ [cytosol] + Melibiose [cytosol] | several | - | - | -
methanol diffusion extracellular to periplasm | methanol [extracellular space] <=> methanol [periplasm] | several | - | - | -
Methanol Diffusion, periplasmatic | methanol [periplasm] <=> methanol [cytosol] | several | - | - | -
L-methionyl-L-alanine diffusion extracellular to periplasm | L-methionyl-L-alanine [extracellular space] <=> L-methionyl-L-alanine [periplasm] | several | - | - | -
L-methionyl-L-alanine transport via ABC system, periplasmatic | ATP [cytosol] + H2O [cytosol] + L-methionyl-L-alanine [periplasm] => ADP [cytosol] + H+ [cytosol] + L-methionyl-L-alanine [cytosol] + phosphate [cytosol] | several | - | - | -
L-methionine-R-sulfoxide diffusion extracellular to periplasm | L-methionine-R-sulfoxide [extracellular space] <=> L-methionine-R-sulfoxide [periplasm] | several | - | - | -
L-methionine R-oxide transport via ABC system, periplasmatic | ATP [cytosol] + H2O [cytosol] + L-methionine-R-sulfoxide [periplasm] => ADP [cytosol] + H+ [cytosol] + L-methionine-R-sulfoxide [cytosol] + phosphate [cytosol] | several | - | - | -
L-Methionine Sulfoxide diffusion extracellular to periplasm | L-Methionine Sulfoxide [extracellular space] <=> L-Methionine Sulfoxide [periplasm] | several | - | - | -
L-methionine S-oxide transport via ABC system, periplasmatic | ATP [cytosol] + H2O [cytosol] + L-Methionine Sulfoxide [periplasm] => ADP [cytosol] + H+ [cytosol] + L-Methionine Sulfoxide [cytosol] + phosphate [cytosol] | several | - | - | -
D-Methionine diffusion extracellular to periplasm | D-Methionine [extracellular space] <=> D-Methionine [periplasm] | several | - | - | -
D-methionine transport via ABC system, periplasmatic | ATP [cytosol] + H2O [cytosol] + D-Methionine [periplasm] => ADP [cytosol] + H+ [cytosol] + D-Methionine [cytosol] + phosphate [cytosol] | several | - | - | -
L-methionine diffusion extracellular to periplasm | L-methionine [extracellular space] <=> L-methionine [periplasm] | several | - | - | -
L-methionine transport via ABC system, periplasmatic | ATP [cytosol] + H2O [cytosol] + L-methionine [periplasm] => ADP [cytosol] + H+ [cytosol] + L-methionine [cytosol] + phosphate [cytosol] | several | - | - | -
magnesium diffusion extracellular to periplasm | magnesium [extracellular space] <=> magnesium [periplasm] | several | - | - | -
magnesium transport via ABC system, periplasmatic | ATP [cytosol] + H2O [cytosol] + magnesium [periplasm] => ADP [cytosol] + H+ [cytosol] + magnesium [cytosol] + phosphate [cytosol] | several | - | - | -
magnesium transport in/out via permease (no H+), periplasmatic | magnesium [cytosol] <=> magnesium [periplasm] | several | - | - | -
Misonidazole Glucuronide diffusion extracellular to periplasm | Misonidazole Glucuronide [extracellular space] <=> Misonidazole Glucuronide [periplasm] | several | - | - | -
Glucuronate transport in via proton symport Misonidazole Glucuronide, periplasmatic | H+ [periplasm] + Misonidazole Glucuronide [periplasm] => H+ [cytosol] + Misonidazole Glucuronide [cytosol] | several | - | - | -
beta-glucuronidase reaction product export Misonidazole, periplasmatic | Misonidazole [cytosol] => Misonidazole [periplasm] | several | - | - | -
Misonidazole diffusion extracellular to periplasm | Misonidazole [extracellular space] <=> Misonidazole [periplasm] | several | - | - | -
Menaquinone Secretion/ Uptake (Menaquinone 8), periplasmatic | Menaquinone 8 [cytosol] <=> Menaquinone 8 [periplasm] | several | - | - | -
Menaquinone 8 diffusion extracellular to periplasm | Menaquinone 8 [extracellular space] <=> Menaquinone 8 [periplasm] | several | - | - | -